Metabolic pathways - Burkholderia humptydooensis FDAARGOS_899 (part 10 of 10)
KEGG pathway bhg01100
Organism: Burkholderia humptydooensis FDAARGOS_899 (Prokaryotes > Bacteria > Betaproteobacteria > Burkholderia)
Genes are placed on KEGG's reference pathway by orthology. The organism may not use every step.

Further reactions
- 2,4-Diketo-3-deoxy-L-fuconate <=> (S)-Lactate. 2,4-Diketo-3-deoxy-L-fuconate + H2O <=> (S)-Lactate + Pyruvate (R10691, EC 3.7.1.26). Catalysed by 2,4-didehydro-3-deoxy-L-rhamnonate hydrolase: I6G56_07615, I6G56_24015.
- Deoxycytidine <=> Deoxyuridine. Deoxycytidine + H2O <=> Deoxyuridine + Ammonia (R02485, EC 3.5.4.5). Catalysed by cytidine deaminase: I6G56_27795.
- Deoxyuridine <=> dUMP. dUMP + H2O <=> Deoxyuridine + Orthophosphate (R02102, EC 3.1.3.5). Catalysed by 5'/3'-nucleotidase: surE.
- Deoxyuridine <=> Uracil. Deoxyuridine + Orthophosphate <=> Uracil + 2-Deoxy-D-ribose 1-phosphate (R02484, EC 2.4.2.4). Catalysed by thymidine phosphorylase: deoA.
- (R)-Lactaldehyde <=> Methylglyoxal. (R)-Lactaldehyde + NAD+ <=> Methylglyoxal + NADH + H+ (R02527, EC 1.1.1.79). Catalysed by glyoxylate/hydroxypyruvate reductase: I6G56_03125.
- (R)-S-Lactoylglutathione <=> Methylglyoxal. (R)-S-Lactoylglutathione <=> Glutathione + Methylglyoxal (R02530, EC 4.4.1.5). Catalysed by lactoylglutathione lyase: gloA (I6G56_04505).
- beta-D-Fructose 6-phosphate <=> alpha-D-Glucose 6-phosphate. alpha-D-Glucose 6-phosphate <=> beta-D-Fructose 6-phosphate (R02740, EC 5.3.1.9). Catalysed by glucose-6-phosphate isomerase: pgi.
- 2-Deoxy-D-ribose 5-phosphate <=> D-Glyceraldehyde 3-phosphate. 2-Deoxy-D-ribose 5-phosphate <=> D-Glyceraldehyde 3-phosphate + Acetaldehyde (R01066, EC 4.1.2.4). Catalysed by deoxyribose-phosphate aldolase: deoC (I6G56_27815).
- 2-Deoxy-D-ribose 5-phosphate <=> Deoxyribose. 2-Deoxy-D-ribose 5-phosphate + ADP <=> Deoxyribose + ATP (R02750, EC 2.7.1.15, 2.7.1.229). Catalysed by ribokinase: rbsK, I6G56_28375.
- 3-Oxoacyl-[acyl-carrier protein] <=> (3R)-3-Hydroxyacyl-[acyl-carrier protein]. (3R)-3-Hydroxyacyl-[acyl-carrier protein] + NADP+ <=> 3-Oxoacyl-[acyl-carrier protein] + NADPH + H+ (R02767, EC 1.1.1.100). Catalysed by 3-oxoacyl-[acyl-carrier protein] reductase: I6G56_06145, I6G56_06895, fabG, I6G56_23650.
- (3R)-3-Hydroxyacyl-[acyl-carrier protein] <=> trans-2,3-Dehydroacyl-[acyl-carrier protein]. (3R)-3-Hydroxyacyl-[acyl-carrier protein] <=> trans-2,3-Dehydroacyl-[acyl-carrier protein] + H2O (R10208, EC 4.2.1.59). Catalysed by 3-hydroxyacyl-[acyl-carrier-protein] dehydratase: fabZ.
- UDP-N-acetylmuramoyl-L-alanine <=> UDP-N-acetylmuramoyl-L-alanyl-D-glutamate. ATP + UDP-N-acetylmuramoyl-L-alanine + D-Glutamate <=> ADP + Orthophosphate + UDP-N-acetylmuramoyl-L-alanyl-D-glutamate (R02783, EC 6.3.2.9). Catalysed by UDP-N-acetylmuramoylalanine--D-glutamate ligase: I6G56_17955.
- UDP-N-acetylmuramoyl-L-alanyl-gamma-D-glutamyl-L-lysine <=> UDPMurNAc(oyl-L-Ala-D-gamma-Glu-L-Lys-D-Ala-D-Ala). ATP + UDP-N-acetylmuramoyl-L-alanyl-gamma-D-glutamyl-L-lysine + D-Alanyl-D-alanine <=> ADP + Orthophosphate + UDPMurNAc(oyl-L-Ala-D-gamma-Glu-L-Lys-D-Ala-D-Ala) (R04573, EC 6.3.2.10). Catalysed by UDP-N-acetylmuramoyl-tripeptide--D-alanyl-D-alanine ligase: murF.
- UDPMurNAc(oyl-L-Ala-D-gamma-Glu-L-Lys-D-Ala-D-Ala) <=> MurAc(oyl-L-Ala-D-gamma-Glu-L-Lys-D-Ala-D-Ala)-diphospho-undecaprenol. UDPMurNAc(oyl-L-Ala-D-gamma-Glu-L-Lys-D-Ala-D-Ala) + di-trans,poly-cis-Undecaprenyl phosphate <=> UMP + MurAc(oyl-L-Ala-D-gamma-Glu-L-Lys-D-Ala-D-Ala)-diphospho-undecaprenol (R05629, EC 2.7.8.13). Catalysed by phospho-N-acetylmuramoyl-pentapeptide-transferase: I6G56_17960.
- MurAc(oyl-L-Ala-D-gamma-Glu-L-Lys-D-Ala-D-Ala)-diphospho-undecaprenol <=> Undecaprenyl-diphospho-N-acetylmuramoyl-(N-acetylglucosamine)-L-alanyl-gamma-D-glutamyl-L-lysyl-D-alanyl-D-alanine. MurAc(oyl-L-Ala-D-gamma-Glu-L-Lys-D-Ala-D-Ala)-diphospho-undecaprenol + UDP-N-acetyl-alpha-D-glucosamine <=> Undecaprenyl-diphospho-N-acetylmuramoyl-(N-acetylglucosamine)-L-alanyl-gamma-D-glutamyl-L-lysyl-D-alanyl-D-alanine + UDP (R05662, EC 2.4.1.227). Catalysed by UDP-N-acetylglucosamine--N-acetylmuramyl-(pentapeptide) pyrophosphoryl-undecaprenol N-acetylglucosamine transferase: murG.
- XTP <=> Xanthosine 5'-phosphate. XTP + H2O <=> Xanthosine 5'-phosphate + Diphosphate (R02720, EC 3.6.1.66). Catalysed by XTP/dITP diphosphohydrolase: rdgB.
- D-Sorbitol <=> L-Sorbose. D-Sorbitol + FAD <=> FADH2 + L-Sorbose (R02925, EC 1.1.99.21). Catalysed by D-sorbitol/glycerol dehydrogenase (acceptor) large subunit: I6G56_05195.
- Pantetheine <=> Pantetheine 4'-phosphate. ATP + Pantetheine <=> ADP + Pantetheine 4'-phosphate (R02971, EC 2.7.1.33). Catalysed by type III pantothenate kinase: I6G56_03420.
- UDP-N-acetylmuramoyl-L-alanine <=> UDP-N-acetylmuramate. ATP + UDP-N-acetylmuramate + L-Alanine <=> ADP + Orthophosphate + UDP-N-acetylmuramoyl-L-alanine (R03193, EC 6.3.2.8). Catalysed by UDP-N-acetylmuramate--alanine ligase: I6G56_17940.
- 4-Trimethylammoniobutanal <=> 4-Trimethylammoniobutanoate. 4-Trimethylammoniobutanal + NAD+ + H2O <=> 4-Trimethylammoniobutanoate + NADH + H+ (R03283, EC 1.2.1.3). Catalysed by aldehyde dehydrogenase (NAD+): I6G56_06150, I6G56_11680.
- 2-Carboxy-2,5-dihydro-5-oxofuran-2-acetate <=> 3-Carboxy-cis,cis-muconate (R03307, EC 5.5.1.2). Catalysed by 3-carboxy-cis,cis-muconate cycloisomerase: I6G56_29495.
- 3-Carboxy-cis,cis-muconate <=> 3,4-Dihydroxybenzoate. 3,4-Dihydroxybenzoate + Oxygen <=> 3-Carboxy-cis,cis-muconate (R01631, EC 1.13.11.3). Catalysed by protocatechuate 3,4-dioxygenase, alpha subunit: pcaG (I6G56_21510); protocatechuate 3,4-dioxygenase, beta subunit: pcaH (I6G56_21515).
- 2-Carboxy-2,5-dihydro-5-oxofuran-2-acetate <=> 2-Oxo-2,3-dihydrofuran-5-acetate. 2-Carboxy-2,5-dihydro-5-oxofuran-2-acetate <=> 2-Oxo-2,3-dihydrofuran-5-acetate + CO2 (R03470, EC 4.1.1.44). Catalysed by 4-carboxymuconolactone decarboxylase: I6G56_12115, I6G56_23300, I6G56_29140, pcaC (I6G56_29505).
- 2',3'-Cyclic AMP <=> 3'-AMP. 2',3'-Cyclic AMP + H2O <=> 3'-AMP (R03537, EC 3.1.4.16). Catalysed by 2',3'-cyclic-nucleotide 2'-phosphodiesterase / 3'-nucleotidase: I6G56_03435.
- 3'-AMP <=> Adenosine. 3'-AMP + H2O <=> Adenosine + Orthophosphate (R01562, EC 3.1.3.6). Catalysed by 2',3'-cyclic-nucleotide 2'-phosphodiesterase / 3'-nucleotidase: I6G56_03435; 5'/3'-nucleotidase: surE.
- 2',3'-Cyclic UMP <=> 3'-UMP. 2',3'-Cyclic UMP + H2O <=> 3'-UMP (R03538, EC 3.1.4.16). Catalysed by 2',3'-cyclic-nucleotide 2'-phosphodiesterase / 3'-nucleotidase: I6G56_03435.
- 3'-UMP <=> Uridine. 3'-UMP + H2O <=> Uridine + Orthophosphate (R01877, EC 3.1.3.6). Catalysed by 2',3'-cyclic-nucleotide 2'-phosphodiesterase / 3'-nucleotidase: I6G56_03435; 5'/3'-nucleotidase: surE.
- Cyanate <=> Carbamate. Cyanate + H+ + HCO3- <=> CO2 + Carbamate (R03546, EC 4.2.1.104). Catalysed by cyanate lyase: cynS (I6G56_17415).
- Carbamate <=> Carbamoyl phosphate. ATP + Carbamate <=> ADP + Carbamoyl phosphate (R01395, EC 2.7.2.2, 6.3.5.5). Catalysed by carbamate kinase: arcC; carbamoyl-phosphate synthase large subunit: carB; carbamoyl-phosphate synthase small subunit: carA.
- D-Allose 6-phosphate <=> D-Allulose 6-phosphate (R09030, EC 5.3.1.6). Catalysed by ribose 5-phosphate isomerase B: rpiB.
- L-Selenocysteine <=> L-Alanine + Hydrogen selenide. L-Selenocysteine + Reduced acceptor <=> Hydrogen selenide + L-Alanine + Acceptor (R03599, EC 4.4.1.16). Catalysed by cysteine desulfurase / selenocysteine lyase: I6G56_14065, I6G56_21225.
- Hydrogen selenide <=> Selenophosphoric acid. ATP + Hydrogen selenide + H2O <=> AMP + Selenophosphoric acid + Orthophosphate (R03595, EC 2.7.9.3). Catalysed by selenide, water dikinase: selD (I6G56_30885).
- Selenophosphoric acid <=> L-Selenocysteinyl-tRNA(Sec). L-Seryl-tRNA(Sec) + Selenophosphoric acid <=> L-Selenocysteinyl-tRNA(Sec) + Orthophosphate (R08219, EC 2.9.1.1). Catalysed by L-seryl-tRNA(Ser) seleniumtransferase: I6G56_32265.
- Glutaminyl-tRNA <=> L-Glutamine. ATP + L-Glutamine + tRNA(Gln) <=> AMP + Diphosphate + Glutaminyl-tRNA (R03652, EC 6.1.1.18). Catalysed by glutaminyl-tRNA synthetase: I6G56_09105.
- 5,6-Dihydroxyindole <=> Indole-5,6-quinone. 2 5,6-Dihydroxyindole + Oxygen <=> 2 Indole-5,6-quinone + 2 H2O (R04884, EC 1.14.18.1). Catalysed by tyrosinase: I6G56_21275.
- Phylloquinone <=> Phylloquinol. Phylloquinone + NADH + H+ <=> Phylloquinol + NAD+ (R03816, EC 1.6.5.2). Catalysed by NAD(P)H dehydrogenase (quinone): I6G56_30030; NAD(P)H dehydrogenase (quinone): wrbA, I6G56_19245.
- Glutaminyl-tRNA <=> L-Glutamyl-tRNA(Gln). Glutaminyl-tRNA + L-Glutamate + Orthophosphate + ADP <=> L-Glutamyl-tRNA(Gln) + L-Glutamine + ATP + H2O (R03905, EC 6.3.5.7). Catalysed by aspartyl-tRNA(Asn)/glutamyl-tRNA(Gln) amidotransferase subunit A: gatA (I6G56_02235); aspartyl-tRNA(Asn)/glutamyl-tRNA(Gln) amidotransferase subunit B: gatB (I6G56_02240); aspartyl-tRNA(Asn)/glutamyl-tRNA(Gln) amidotransferase subunit C: gatC (I6G56_02230).
- 2',3'-Cyclic CMP <=> 3'-CMP. 2',3'-Cyclic CMP + H2O <=> 3'-CMP (R03929, EC 3.1.4.16). Catalysed by 2',3'-cyclic-nucleotide 2'-phosphodiesterase / 3'-nucleotidase: I6G56_03435.
- 3'-CMP <=> Cytidine. 3'-CMP + H2O <=> Cytidine + Orthophosphate (R02370, EC 3.1.3.6). Catalysed by 2',3'-cyclic-nucleotide 2'-phosphodiesterase / 3'-nucleotidase: I6G56_03435; 5'/3'-nucleotidase: surE.
- 3-Hydroxyisovaleryl-CoA <=> 3-Methylcrotonyl-CoA. 3-Hydroxyisovaleryl-CoA <=> 3-Methylcrotonyl-CoA + H2O (R04137, EC 4.2.1.17). Catalysed by enoyl-CoA hydratase: I6G56_18040; 3-hydroxyacyl-CoA dehydrogenase / enoyl-CoA hydratase / 3-hydroxybutyryl-CoA epimerase: I6G56_01810.
- 2-Aminoethylphosphonate <=> Phosphonoacetaldehyde. 2-Aminoethylphosphonate + Pyruvate <=> Phosphonoacetaldehyde + L-Alanine (R04152, EC 2.6.1.37). Catalysed by 2-aminoethylphosphonate-pyruvate transaminase: I6G56_25505, I6G56_31130.
- Globoside <=> alpha-D-Galactosyl-(1->4)-beta-D-galactosyl-(1->4)-beta-D-glucosyl-(1<->1)-ceramide. alpha-D-Galactosyl-(1->4)-beta-D-galactosyl-(1->4)-beta-D-glucosyl-(1<->1)-ceramide + N-Acetyl-D-galactosamine <=> Globoside + H2O (R04184, EC 3.2.1.52). Catalysed by hexosaminidase: I6G56_03865.
- (2S,3S)-3-Hydroxy-2-methylbutanoyl-CoA <=> 2-Methylacetoacetyl-CoA. (2S,3S)-3-Hydroxy-2-methylbutanoyl-CoA + NAD+ <=> 2-Methylacetoacetyl-CoA + NADH + H+ (R04203, EC 1.1.1.35). Catalysed by 3-hydroxyacyl-CoA dehydrogenase / enoyl-CoA hydratase / 3-hydroxybutyryl-CoA epimerase: I6G56_01810.
- (2S,3S)-3-Hydroxy-2-methylbutanoyl-CoA <=> 2-Methylbut-2-enoyl-CoA. (2S,3S)-3-Hydroxy-2-methylbutanoyl-CoA <=> 2-Methylbut-2-enoyl-CoA + H2O (R04204, EC 4.2.1.17). Catalysed by enoyl-CoA hydratase: I6G56_18040; 3-hydroxyacyl-CoA dehydrogenase / enoyl-CoA hydratase / 3-hydroxybutyryl-CoA epimerase: I6G56_01810.
- 2-Methylbut-2-enoyl-CoA <=> (S)-2-Methylbutanoyl-CoA. (S)-2-Methylbutanoyl-CoA + Acceptor <=> 2-Methylbut-2-enoyl-CoA + Reduced acceptor (R03172, EC 1.3.8.7). Catalysed by acyl-CoA dehydrogenase: I6G56_01260, I6G56_04255, I6G56_07230, I6G56_08980, I6G56_27270, I6G56_28175, I6G56_28250.
- O-1-Alk-1-enyl-2-acyl-sn-glycero-3-phosphoethanolamine <=> 1-Alkenyl-2-acylglycerol. O-1-Alk-1-enyl-2-acyl-sn-glycero-3-phosphoethanolamine + H2O <=> 1-Alkenyl-2-acylglycerol + Ethanolamine phosphate (R07381, EC 3.1.4.3). Catalysed by phospholipase C: I6G56_03140, I6G56_07775, I6G56_09790, I6G56_14225, I6G56_21430, I6G56_24170, I6G56_29705.
- N-Acetyl-D-galactosaminyl-(N-acetylneuraminyl)-D-galactosyl-D-glucosylceramide <=> GM3. N-Acetyl-D-galactosaminyl-(N-acetylneuraminyl)-D-galactosyl-D-glucosylceramide + H2O <=> GM3 + N-Acetyl-D-galactosamine (R04586, EC 3.2.1.52). Catalysed by hexosaminidase: I6G56_03865.
- 3-(3-Hydroxyphenyl)propanoic acid <=> 3-(2,3-Dihydroxyphenyl)propanoate. 3-(3-Hydroxyphenyl)propanoic acid + Oxygen + NADH + H+ <=> 3-(2,3-Dihydroxyphenyl)propanoate + H2O + NAD+ (R06786, EC 1.14.13.127). Catalysed by 3-(3-hydroxy-phenyl)propionate hydroxylase: I6G56_07570, I6G56_16365.
- Phenylpropanoate <=> cis-3-(Carboxy-ethyl)-3,5-cyclo-hexadiene-1,2-diol. Phenylpropanoate + Oxygen + NADH + H+ <=> cis-3-(Carboxy-ethyl)-3,5-cyclo-hexadiene-1,2-diol + NAD+ (R06782, EC 1.14.12.19). Catalysed by 3-phenylpropionate/trans-cinnamate dioxygenase ferredoxin reductase component: I6G56_23450; 3-phenylpropionate/trans-cinnamate dioxygenase ferredoxin component: I6G56_23510.
- 5-Hydroxyindoleacetaldehyde <=> 5-Hydroxyindoleacetate. 5-Hydroxyindoleacetaldehyde + NAD+ + H2O <=> 5-Hydroxyindoleacetate + H+ + NADH (R04903, EC 1.2.1.3). Catalysed by aldehyde dehydrogenase (NAD+): I6G56_06150, I6G56_11680.
- L-Selenocystathionine <=> Selenohomocysteine. L-Selenocystathionine + H2O <=> Selenohomocysteine + Ammonia + Pyruvate (R04941, EC 4.4.1.13). Catalysed by cysteine-S-conjugate beta-lyase: I6G56_11805.
- Selenohomocysteine <=> L-Selenomethionine. Selenohomocysteine + 5-Methyltetrahydropteroyltri-L-glutamate <=> L-Selenomethionine + Tetrahydropteroyltri-L-glutamate (R09365, EC 2.1.1.13, 2.1.1.14). Catalysed by 5-methyltetrahydrofolate--homocysteine methyltransferase: metH, I6G56_03365; 5-methyltetrahydropteroyltriglutamate--homocysteine methyltransferase: metE.
- L-Selenomethionine <=> Methaneselenol. L-Selenomethionine + H2O <=> Methaneselenol + Ammonia + 2-Oxobutanoate (R04770, EC 4.4.1.11). Catalysed by methionine-gamma-lyase: I6G56_23415.
- L-Selenomethionine <=> Selenomethionyl-tRNA(Met). ATP + L-Selenomethionine + tRNA(Met) <=> AMP + Diphosphate + Selenomethionyl-tRNA(Met) (R04773, EC 6.1.1.10). Catalysed by methionyl-tRNA synthetase: metG (I6G56_06065).
- GA2 <=> Lactosylceramide. GA2 + H2O <=> Lactosylceramide + N-Acetyl-D-galactosamine (R03492, EC 3.2.1.52). Catalysed by hexosaminidase: I6G56_03865.
- 2',3'-Cyclic GMP <=> Guanosine 3'-phosphate. 2',3'-Cyclic GMP + H2O <=> Guanosine 3'-phosphate (R05135, EC 3.1.4.16). Catalysed by 2',3'-cyclic-nucleotide 2'-phosphodiesterase / 3'-nucleotidase: I6G56_03435.
- Guanosine 3'-phosphate <=> Guanosine. Guanosine 3'-phosphate + H2O <=> Guanosine + Orthophosphate (R02148, EC 3.1.3.6). Catalysed by 2',3'-cyclic-nucleotide 2'-phosphodiesterase / 3'-nucleotidase: I6G56_03435; 5'/3'-nucleotidase: surE.
- trans-3-Chloroacrylic acid <=> trans-3-Chloroallyl aldehyde. trans-3-Chloroallyl aldehyde + H2O <=> trans-3-Chloroacrylic acid + 2 H+ (R05237, EC 1.2.1.3). Catalysed by aldehyde dehydrogenase (NAD+): I6G56_06150, I6G56_11680.
- trans-3-Chloroallyl aldehyde <=> trans-3-Chloro-2-propene-1-ol. trans-3-Chloro-2-propene-1-ol + NAD+ <=> trans-3-Chloroallyl aldehyde + NADH + H+ (R05233, EC 1.1.1.1). Catalysed by S-(hydroxymethyl)glutathione dehydrogenase / alcohol dehydrogenase: I6G56_05165; alcohol dehydrogenase, propanol-preferring: I6G56_27605, adhP.
- cis-3-Chloroacrylic acid <=> cis-3-Chloroallyl aldehyde. cis-3-Chloroallyl aldehyde + H2O <=> cis-3-Chloroacrylic acid + 2 H+ (R05238, EC 1.2.1.3). Catalysed by aldehyde dehydrogenase (NAD+): I6G56_06150, I6G56_11680.
- cis-3-Chloroallyl aldehyde <=> cis-3-Chloro-2-propene-1-ol. cis-3-Chloro-2-propene-1-ol + NAD+ <=> cis-3-Chloroallyl aldehyde + NADH + H+ (R05234, EC 1.1.1.1). Catalysed by S-(hydroxymethyl)glutathione dehydrogenase / alcohol dehydrogenase: I6G56_05165; alcohol dehydrogenase, propanol-preferring: I6G56_27605, adhP.
- Chloroacetic acid <=> Chloroacetaldehyde. Chloroacetaldehyde + NAD+ + H2O <=> Chloroacetic acid + NADH + H+ (R05286, EC 1.2.1.3). Catalysed by aldehyde dehydrogenase (NAD+): I6G56_06150, I6G56_11680.
- Chloroacetic acid <=> Glycolate. Chloroacetic acid + H2O <=> Glycolate + Hydrochloric acid (R05287, EC 3.8.1.2, 3.8.1.3). Catalysed by 2-haloacid dehalogenase: I6G56_13200, I6G56_27345; haloacetate dehalogenase: I6G56_03095.
- cis-2-Chloro-4-carboxymethylenebut-2-en-1,4-olide <=> 2-Chloromaleylacetate. cis-2-Chloro-4-carboxymethylenebut-2-en-1,4-olide + H2O <=> 2-Chloromaleylacetate (R05511, EC 3.1.1.45). Catalysed by carboxymethylenebutenolidase: I6G56_19425, I6G56_26410.
- D-Arabitol <=> D-Xylulose. D-Arabitol + NAD+ <=> D-Xylulose + NADH + H+ (R05604, EC 1.1.1.11). Catalysed by D-arabinitol 4-dehydrogenase: I6G56_05265.
- D-Galactarate <=> 5-Dehydro-4-deoxy-D-glucarate. D-Galactarate <=> 5-Dehydro-4-deoxy-D-glucarate + H2O (R05608, EC 4.2.1.42). Catalysed by galactarate dehydratase: garD (I6G56_02450).
- Cobalt-precorrin 3 <=> Cobalt-precorrin 4. Cobalt-precorrin 3 + S-Adenosyl-L-methionine <=> Cobalt-precorrin 4 + S-Adenosyl-L-homocysteine (R05809, EC 2.1.1.131). Catalysed by cobalt-precorrin 5A hydrolase / cobalt-factor III methyltransferase / precorrin-3B C17-methyltransferase: cobJ.
- L-Allothreonine <=> Glycine. L-Allothreonine <=> Glycine + Acetaldehyde (R06171, EC 4.1.2.48). Catalysed by threonine aldolase: ltaE.
- (R,R)-Tartaric acid <=> 2-Hydroxy-3-oxosuccinate. (R,R)-Tartaric acid + NAD+ <=> 2-Hydroxy-3-oxosuccinate + NADH + H+ (R06180, EC 1.1.1.93). Catalysed by tartrate dehydrogenase/decarboxylase / D-malate dehydrogenase: I6G56_29310.
- 2-Fluorobenzoate <=> 2-Fluorocyclohexadiene-cis,cis-1,2-diol-1-carboxylate. 2-Fluorobenzoate + NADH + H+ + Oxygen <=> 2-Fluorocyclohexadiene-cis,cis-1,2-diol-1-carboxylate + NAD+ (R08100, EC 1.14.12.10). Catalysed by benzoate/toluate 1,2-dioxygenase subunit alpha: benA; benzoate/toluate 1,2-dioxygenase subunit beta: benB; benzoate/toluate 1,2-dioxygenase reductase component: I6G56_27545.
- 3-Fluorobenzoate <=> 5-Fluorocyclohexadiene-cis,cis-1,2-diol-1-carboxylate. 3-Fluorobenzoate + NADH + H+ + Oxygen <=> 5-Fluorocyclohexadiene-cis,cis-1,2-diol-1-carboxylate + NAD+ (R08109, EC 1.14.12.10). Catalysed by benzoate/toluate 1,2-dioxygenase subunit alpha: benA; benzoate/toluate 1,2-dioxygenase subunit beta: benB; benzoate/toluate 1,2-dioxygenase reductase component: I6G56_27545.
- 5-Fluorocyclohexadiene-cis,cis-1,2-diol-1-carboxylate <=> 4-Fluorocatechol. 5-Fluorocyclohexadiene-cis,cis-1,2-diol-1-carboxylate + NAD+ <=> 4-Fluorocatechol + NADH + CO2 + H+ (R08112, EC 1.3.1.25). Catalysed by dihydroxycyclohexadiene carboxylate dehydrogenase: I6G56_27550.
- 4-Fluorocatechol <=> 3-Fluoro-cis,cis-muconate. 4-Fluorocatechol + Oxygen <=> 3-Fluoro-cis,cis-muconate (R08115, EC 1.13.11.1). Catalysed by catechol 1,2-dioxygenase: catA.
- 3-Fluoro-cis,cis-muconate <=> 4-Fluoromuconolactone (R08116, EC 5.5.1.1). Catalysed by muconate cycloisomerase: I6G56_27460.
- 4-Fluoromuconolactone <=> 2-Maleylacetate. 4-Fluoromuconolactone + H2O <=> 2-Maleylacetate + Hydrofluoric acid (R08121, EC 3.1.1.45). Catalysed by carboxymethylenebutenolidase: I6G56_19425, I6G56_26410.
- 4-Fluorobenzoate <=> 4-Fluorocyclohexadiene-cis,cis-1,2-diol-1-carboxylate. 4-Fluorobenzoate + NADH + H+ + Oxygen <=> 4-Fluorocyclohexadiene-cis,cis-1,2-diol-1-carboxylate + NAD+ (R08110, EC 1.14.12.10). Catalysed by benzoate/toluate 1,2-dioxygenase subunit alpha: benA; benzoate/toluate 1,2-dioxygenase subunit beta: benB; benzoate/toluate 1,2-dioxygenase reductase component: I6G56_27545.
- 4-Fluorocyclohexadiene-cis,cis-1,2-diol-1-carboxylate <=> 4-Fluorocatechol. 4-Fluorocyclohexadiene-cis,cis-1,2-diol-1-carboxylate + NAD+ <=> 4-Fluorocatechol + NADH + CO2 + H+ (R08113, EC 1.3.1.25). Catalysed by dihydroxycyclohexadiene carboxylate dehydrogenase: I6G56_27550.
- 1D-chiro-Inositol <=> 1-Keto-D-chiro-inositol. 1D-chiro-Inositol + NAD+ <=> 1-Keto-D-chiro-inositol + NADH + H+ (R09951, EC 1.1.1.369). Catalysed by myo-inositol 2-dehydrogenase / D-chiro-inositol 1-dehydrogenase: iolG, I6G56_09230.
- Linamarin <=> Acetone cyanohydrin. Linamarin + H2O <=> Acetone cyanohydrin + beta-D-Glucose (R10040, EC 3.2.1.21). Catalysed by beta-glucosidase: I6G56_06170, I6G56_32390.
- 2-Dehydro-3-deoxy-L-fuconate <=> 2,4-Diketo-3-deoxy-L-fuconate. 2-Dehydro-3-deoxy-L-fuconate + NAD+ <=> 2,4-Diketo-3-deoxy-L-fuconate + NADH + H+ (R10690, EC 1.1.1.434). Catalysed by 2-dehydro-3-deoxy-L-fuconate 4-dehydrogenase: I6G56_24020.
- Propan-2-ol <=> Acetone. Propan-2-ol + NAD+ <=> Acetone + NADH + H+ (R10703, EC 1.1.1.-). Catalysed by alcohol dehydrogenase: I6G56_23780.
- L-Allothreonine <=> L-2-Amino-3-oxobutanoic acid. L-Allothreonine + NADP+ <=> L-2-Amino-3-oxobutanoic acid + NADPH + H+ (R10851, EC 1.1.1.381). Catalysed by 3-hydroxy acid dehydrogenase / malonic semialdehyde reductase: I6G56_16450.
- (S)-2-Aminobutanoate <=> 2-Oxobutanoate. (S)-2-Aminobutanoate + 2-Oxoglutarate <=> 2-Oxobutanoate + L-Glutamate (R10991, EC 2.6.1.42). Catalysed by branched-chain amino acid aminotransferase: I6G56_05030, I6G56_27030.
- (S)-2-Aminobutanoate <=> gamma-L-Glutamyl-L-2-aminobutyrate. ATP + L-Glutamate + (S)-2-Aminobutanoate <=> ADP + Orthophosphate + gamma-L-Glutamyl-L-2-aminobutyrate (R10993, EC 6.3.2.2). Catalysed by glutamate---cysteine ligase: I6G56_02000, gshA.
- gamma-L-Glutamyl-L-2-aminobutyrate <=> Ophthalmate. ATP + gamma-L-Glutamyl-L-2-aminobutyrate + Glycine <=> ADP + Orthophosphate + Ophthalmate (R10994, EC 6.3.2.3). Catalysed by glutathione synthase: gshB.
- H. pylori KDO2-lipid IVA <=> Stearoyl-KDO2-lipid IVA. Octadecanoyl-[acyl-carrier protein] + H. pylori KDO2-lipid IVA <=> Stearoyl-KDO2-lipid IVA + Acyl-carrier protein (R12193, EC 2.3.1.-). Catalysed by Kdo2-lipid IVA lauroyltransferase/acyltransferase: I6G56_02360.
- Acyl-[acyl-carrier protein] <=> Acyl phosphate. Acyl-[acyl-carrier protein] + Orthophosphate <=> Acyl phosphate + Acyl-carrier protein (R12240, EC 2.3.1.274). Catalysed by phosphate acyltransferase: plsX (I6G56_14445).
- Daidzin <=> Daidzein. Daidzin + H2O <=> Daidzein + beta-D-Glucose (R13051, EC 3.2.1.21). Catalysed by beta-glucosidase: I6G56_06170, I6G56_32390.
- beta-L-Fucopyranose <=> L-Fucono-1,5-lactone. beta-L-Fucopyranose + NADP+ <=> L-Fucono-1,5-lactone + NADPH + H+ (R13105, EC 1.1.1.435). Catalysed by L-fucose dehydrogenase: I6G56_24010.
- Acyl-[acyl-carrier protein] + Malonyl-[acyl-carrier protein] <=> 3-Oxoacyl-[acyl-carrier protein] + CO2 + Acyl-carrier protein (R02768, EC 2.3.1.179). Catalysed by 3-oxoacyl-[acyl-carrier-protein] synthase II: fabF.

Other genes on the map
- petA (I6G56_18565): ubiquinol-cytochrome c reductase iron-sulfur subunit [K00411; EC 7.1.1.8]
- I6G56_18560: cytochrome bc complex cytochrome b subunit [K00412]
- I6G56_18555: cytochrome c1 [K00413]
- cydX (I6G56_03885): cytochrome bd-I oxidase subunit CydX [K00424; EC 7.1.1.7]
- cydX (I6G56_11425): cytochrome bd-I oxidase subunit CydX [K00424; EC 7.1.1.7]
- I6G56_05655: acyl-CoA desaturase [K00507; EC 1.14.19.1]
- I6G56_28310: fatty acid desaturase [K00507; EC 1.14.19.1]
- I6G56_28325: acyl-CoA desaturase [K00507; EC 1.14.19.1]
- atpB (I6G56_01335): F0F1 ATP synthase subunit A [K02108]
- I6G56_27745: F0F1 ATP synthase subunit A [K02108]
- I6G56_20060: F0F1 ATP synthase subunit B [K02109]
- I6G56_27735: F0F1 ATP synthase subunit delta [K02109]
- I6G56_27740: F0F1 ATP synthase subunit C [K02110]
- I6G56_20050: F0F1 ATP synthase subunit alpha [K02111; EC 7.1.2.2, 7.2.2.1]
- I6G56_27730: F0F1 ATP synthase subunit alpha [K02111; EC 7.1.2.2, 7.2.2.1]
- atpD (I6G56_20040): F0F1 ATP synthase subunit beta [K02112; EC 7.1.2.2, 7.2.2.1]
- I6G56_27765: F0F1 ATP synthase subunit beta [K02112; EC 7.1.2.2, 7.2.2.1]
- I6G56_20055: F0F1 ATP synthase subunit delta [K02113]
- I6G56_20035: F0F1 ATP synthase subunit epsilon [K02114]
- I6G56_27760: F0F1 ATP synthase subunit epsilon [K02114]
- atpG (I6G56_20045): F0F1 ATP synthase subunit gamma [K02115]
- I6G56_27725: F0F1 ATP synthase subunit gamma [K02115]
- I6G56_03720: cytochrome c oxidase assembly protein [K02258]
- ctaD (I6G56_03715): cytochrome c oxidase subunit I [K02274; EC 7.1.1.9]
- I6G56_07380: b(o/a)3-type cytochrome-c oxidase subunit 1 [K02274; EC 7.1.1.9]
- coxB (I6G56_03710): cytochrome c oxidase subunit II [K02275; EC 7.1.1.9]
- I6G56_07375: cytochrome C oxidase subunit II [K02275; EC 7.1.1.9]
- I6G56_12305: cupredoxin domain-containing protein [K02275; EC 7.1.1.9]
- I6G56_03730: cytochrome c oxidase subunit 3 [K02276; EC 7.1.1.9]
- cyoC (I6G56_14105): cytochrome o ubiquinol oxidase subunit III [K02299]
- cyoC (I6G56_27485): cytochrome o ubiquinol oxidase subunit III [K02299]
- cyoD (I6G56_14110): cytochrome o ubiquinol oxidase subunit IV [K02300]
- cyoD (I6G56_27480): cytochrome o ubiquinol oxidase subunit IV [K02300]
- waaC (I6G56_15510): lipopolysaccharide heptosyltransferase I [K02841; EC 2.4.99.23]
- waaC (I6G56_15985): lipopolysaccharide heptosyltransferase I [K02841; EC 2.4.99.23]
- waaF (I6G56_05020): lipopolysaccharide heptosyltransferase II [K02843; EC 2.4.99.24]
- I6G56_06750: glycosyltransferase family 9 protein [K02849; EC 2.4.99.25]
- I6G56_17975: penicillin-binding protein 2 [K03587; EC 3.4.16.4]
- I6G56_21915: penicillin-binding protein 2 [K03587; EC 3.4.16.4]
- mtgA (I6G56_17540): monofunctional biosynthetic peptidoglycan transglycosylase [K03814; EC 2.4.99.28]
- I6G56_26420: NAD(P)/FAD-dependent oxidoreductase [K03885; EC 1.6.5.9]
- I6G56_12715: penicillin-binding protein 1A [K05366; EC 2.4.99.28, 3.4.16.4]
- I6G56_18835: penicillin-binding protein 1A [K05366; EC 2.4.99.28, 3.4.16.4]
- I6G56_28960: transglycosylase domain-containing protein [K05366; EC 2.4.99.28, 3.4.16.4]
- I6G56_30670: PBP1A family penicillin-binding protein [K05366; EC 2.4.99.28, 3.4.16.4]
- I6G56_23910: transglycosylase domain-containing protein [K05367; EC 2.4.99.28]
- mrdA (I6G56_02210): penicillin-binding protein 2 [K05515; EC 3.4.16.4]
- I6G56_03475: D-alanyl-D-alanine carboxypeptidase [K07258; EC 3.4.16.4]
- dacB (I6G56_05090): D-alanyl-D-alanine carboxypeptidase/D-alanyl-D-alanine-endopeptidase [K07259; EC 3.4.16.4, 3.4.21.-]
- I6G56_05905: c-type cytochrome [K08738]
- I6G56_19345: c-type cytochrome [K08738]
- I6G56_27615: c-type cytochrome [K08738]
- I6G56_10380: lysine N(6)-hydroxylase/L-ornithine N(5)-oxygenase family protein [K10531; EC 1.14.13.195, 1.14.13.196]
- I6G56_31560: MBL fold metallo-hydrolase [K20257; EC 3.1.2.32]
- I6G56_14005: SCP2 sterol-binding domain-containing protein [K24843]

Modules complete in this genome
- Valine/isoleucine biosynthesis, pyruvate => valine / 2-oxobutanoate => isoleucine (M00019)
- Serine biosynthesis, glycerate-3P => serine (M00020)
- Cysteine biosynthesis, serine => cysteine (M00021)
- Shikimate pathway, phosphoenolpyruvate + erythrose-4P => chorismate (M00022)
- Tryptophan biosynthesis, chorismate => tryptophan (M00023)
- Phenylalanine biosynthesis, chorismate => phenylpyruvate => phenylalanine (M00024)
- Tetrahydrofolate biosynthesis, GTP => THF (M00126)
- Histidine biosynthesis, PRPP => histidine (M00026)
- Ornithine biosynthesis, glutamate => ornithine (M00028)
- De novo purine biosynthesis, PRPP + glutamine => IMP (M00048)
- Adenine ribonucleotide biosynthesis, IMP => ADP,ATP (M00049)
- Guanine ribonucleotide biosynthesis, IMP => GDP,GTP (M00050)
- Pyrimidine ribonucleotide biosynthesis, UMP => UDP/UTP,CDP/CTP (M00052)
- Deoxyribonucleotide biosynthesis, ADP/GDP/CDP/UDP => dATP/dGTP/dCTP/dUTP (M00053)
- Leucine degradation, leucine => acetoacetate + acetyl-CoA (M00036)
- beta-Oxidation, acyl-CoA synthesis (M00086)
- CMP-KDO biosynthesis, ribulose-5P => CMP-KDO (M00063)
- ADP-LDmanHep biosynthesis, sedoheptulose-7P => ADP-LDmanHep (M00064)
- Cytochrome bd ubiquinol oxidase (M00153)
- Tyrosine degradation, tyrosine => homogentisate (M00044)
- Histidine degradation, histidine => N-formiminoglutamate => glutamate (M00045)
- NADH:quinone oxidoreductase, prokaryotes (M00144)
- Succinate dehydrogenase, prokaryotes (M00149)
- Citrate cycle, first carbon oxidation, oxaloacetate => 2-oxoglutarate (M00010)
- Citrate cycle, second carbon oxidation, 2-oxoglutarate => oxaloacetate (M00011)
- Glyoxylate cycle (M00012)
- Glycolysis, core module involving three-carbon compounds (M00002)
- Gluconeogenesis, oxaloacetate => fructose-6P (M00003)
- Pentose phosphate pathway (Pentose phosphate cycle) (M00004)
- PRPP biosynthesis, ribose-5P => PRPP (M00005)
- Pentose phosphate pathway, oxidative phase, glucose-6P => ribulose-5P (M00006)
- Glycolysis (Embden-Meyerhof pathway), glucose => pyruvate (M00001)
- NAD biosynthesis, aspartate => quinolinate => NAD (M00115)
- Ubiquinone biosynthesis, prokaryotes, chorismate (+ polyprenyl-PP) => ubiquinol (M00117)
- Glutathione biosynthesis, glutamate => glutathione (M00118)
- Pantothenate biosynthesis, valine/L-aspartate => pantothenate (M00119)
- Pentose phosphate pathway, non-oxidative phase, fructose-6P => ribose-5P (M00007)
- Entner-Doudoroff pathway, glucose-6P => glyceraldehyde-3P + pyruvate (M00008)
- Citrate cycle (TCA cycle, Krebs cycle) (M00009)
- Proline biosynthesis, glutamate => proline (M00015)
- Lysine biosynthesis, succinyl-DAP pathway, aspartate => lysine (M00016)
- Threonine biosynthesis, aspartate => homoserine => threonine (M00018)
- Coenzyme A biosynthesis, pantothenate => CoA (M00120)
- Heme biosynthesis, plants and bacteria, glutamate => heme (M00121)
- Cobalamin biosynthesis, cobyrinate a,c-diamide => cobalamin (M00122)
- Biotin biosynthesis, pimeloyl-ACP/CoA => biotin (M00123)
- Acylglycerol degradation (M00098)
- Assimilatory sulfate reduction, sulfate => H2S (M00176)
- Homoprotocatechuate degradation, homoprotocatechuate => 2-oxohept-3-enedioate (M00533)
- Cytochrome bc1 complex respiratory unit (M00151)
- Cytochrome c oxidase, prokaryotes (M00155)
- UDP-Glc biosynthesis, Glc => UDP-Glc (M00549)
- Galactonate degradation, De Ley-Doudoroff pathway, galactonate => glycerate-3P (M00552)
- Betaine biosynthesis, choline => betaine (M00555)
- Glycine cleavage system (M00621)
- Cytochrome o ubiquinol oxidase (M00417)
- Assimilatory nitrate reduction, nitrate => ammonia (M00531)
- Dissimilatory nitrate reduction, nitrate => ammonia (M00530)
- Benzoate degradation, benzoate => catechol / methylbenzoate => methylcatechol (M00551)
- Anthranilate degradation, anthranilate => catechol (M00637)
- Catechol ortho-cleavage, catechol => 3-oxoadipate (M00568)
- Isoleucine biosynthesis, threonine => 2-oxobutanoate => isoleucine (M00570)
- F-type ATPase, prokaryotes and chloroplasts (M00157)
- Phosphate acetyltransferase-acetate kinase pathway, acetyl-CoA => acetate (M00579)
- Leucine biosynthesis, 2-oxoisovalerate => 2-oxoisocaproate (M00432)
- Fatty acid biosynthesis, initiation (M00082)
- Fatty acid biosynthesis, elongation (M00083)
- CAM (Crassulacean acid metabolism), dark (M00168)
- Pyruvate oxidation, pyruvate => acetyl-CoA (M00307)
- beta-Oxidation (M00087)
- Phosphatidylcholine (PC) biosynthesis, PE => PC (M00091)
- Phosphatidylethanolamine (PE) biosynthesis, PA => PS => PE (M00093)
- Arginine biosynthesis, ornithine => arginine (M00844)
- dTDP-L-Rha biosynthesis, Glc-1P => dTDP-L-Rha (M00793)
- Arginine succinyltransferase pathway, arginine => glutamate (M00879)
- Lipoic acid biosynthesis, plants and bacteria, octanoyl-ACP => dihydrolipoyl-E2/H (M00881)
- Molybdenum cofactor biosynthesis, GTP => molybdenum cofactor (M00880)
- Pyrimidine deoxyribonucleotide biosynthesis, UDP => dTTP (M00938)
- Betaine degradation, bacteria, betaine => pyruvate (M00975)
- Hydroxyproline degradation, trans-4-hydroxy-L-proline => 2-oxoglutarate (M00948)
- Proline degradation, proline => glutamate (M00970)
- UDP-GlcNAc biosynthesis, prokaryotes, Fru-6P => UDP-GlcNAc (M00909)
- Thiamine salvage pathway, HMP/HET => TMP (M00899)
- Ubiquinone biosynthesis, O2-independent, prokaryotes, chorismate (+ polyprenyl-PP) => ubiquinol (M00989)
- UDP-MurNAc biosynthesis, Fru-6P => UDP-MurNAc (M00995)
- GDP-L-Fuc biosynthesis, GDP-Man => GDP-L-Fuc (M01016)
- PreQ1 biosynthesis, GTP => 7-Aminomethyl-7-deazaguanine (M00988)
- UDP-MurNAc biosynthesis, anhMurNAc => UDP-MurNAc (M00996)
- Methylcitrate cycle (M00982)
- GDP-Man biosynthesis, Fru-6P => GDP-Man (M01000)
- GDP-6-deoxy-Tal biosynthesis, GDP-Man => GDP-6-deoxy-Tal (M01019)

Related pathways
- Glycolysis / Gluconeogenesis; Citrate cycle (TCA cycle); Pentose phosphate pathway; Pentose and glucuronate interconversions; Fructose and mannose metabolism; Galactose metabolism; Ascorbate and aldarate metabolism; Fatty acid biosynthesis; Fatty acid degradation; Mycolic acid biosynthesis; Steroid biosynthesis; Ubiquinone and other terpenoid-quinone biosynthesis; Oxidative phosphorylation; Arginine biosynthesis; Purine metabolism; Pyrimidine metabolism; Alanine, aspartate and glutamate metabolism; Glycine, serine and threonine metabolism; Monobactam biosynthesis; Cysteine and methionine metabolism; Valine, leucine and isoleucine degradation; Valine, leucine and isoleucine biosynthesis; Lysine biosynthesis; Lysine degradation; Penicillin and cephalosporin biosynthesis; Arginine and proline metabolism; Carbapenem biosynthesis; Histidine metabolism; Tyrosine metabolism; Phenylalanine metabolism; Chlorocyclohexane and chlorobenzene degradation; Benzoate degradation; Fluorobenzoate degradation; Tryptophan metabolism; Phenylalanine, tyrosine and tryptophan biosynthesis; Novobiocin biosynthesis; Phenazine biosynthesis; beta-Alanine metabolism; Taurine and hypotaurine metabolism; Phosphonate and phosphinate metabolism; Selenocompound metabolism; Cyanoamino acid metabolism; D-Amino acid metabolism; Glutathione metabolism; Starch and sucrose metabolism; Other glycan degradation; Amino sugar and nucleotide sugar metabolism; Streptomycin biosynthesis; Polyketide sugar unit biosynthesis; Acarbose and validamycin biosynthesis; Lipopolysaccharide biosynthesis; O-Antigen nucleotide sugar biosynthesis; Exopolysaccharide biosynthesis; Peptidoglycan biosynthesis; Teichoic acid biosynthesis; Glycerolipid metabolism; Inositol phosphate metabolism; Glycerophospholipid metabolism; alpha-Linolenic acid metabolism; Sphingolipid metabolism; Pyruvate metabolism; Dioxin degradation; Xylene degradation; Toluene degradation; Chloroalkane and chloroalkene degradation; Naphthalene degradation; Aminobenzoate degradation; Glyoxylate and dicarboxylate metabolism; Propanoate metabolism; Styrene degradation; Butanoate metabolism; C5-Branched dibasic acid metabolism; One carbon pool by folate; Methane metabolism; Carbon fixation by Calvin cycle; Other carbon fixation pathways; Thiamine metabolism; Riboflavin metabolism; Vitamin B6 metabolism; Nicotinate and nicotinamide metabolism; Pantothenate and CoA biosynthesis; Biotin metabolism; Lipoic acid metabolism; Folate biosynthesis; Atrazine degradation; Porphyrin metabolism; Terpenoid backbone biosynthesis; Limonene degradation; Carotenoid biosynthesis; Pinene, camphor and geraniol degradation; Sesquiterpenoid and triterpenoid biosynthesis; Nitrogen metabolism; Sulfur metabolism; Caprolactam degradation; Degradation of flavonoids; Biosynthesis of various alkaloids; Biosynthesis of various antibiotics; Biosynthesis of various plant secondary metabolites; Biosynthesis of unsaturated fatty acids; Biosynthesis of siderophore group nonribosomal peptides
